Organism: Mus musculus
Category: Metabolite Pathway / Metabolic

## Summary
A triglyceride (TG, triacylglycerol, TAG, or triacylglyceride) is an ester derived from glycerol and three fatty acids. Triglycerides are the main constituents of body fat in humans and other animals, as well as vegetable fat. They are also present in the blood to enable the bidirectional transference of adipose fat and blood glucose from the liver, and are a major component of human skin oils (Wikipedia). De novo biosynthesis of triglycerides is also known as the phosphatidic acid pathway, and it is mainly associated with the liver and adipose tissue. All membrane-localized enzymes are coloured dark green in the image. First, dihydroxyacetone phosphate (or glycerone phosphate) from glycolysis is used by the cytosolic enzyme glycerol-3-phosphate dehydrogenase [NAD(+)] to synthesize sn-glycerol 3-phosphate. Second, the mitochondrial outer membrane enzyme glycerol-3-phosphate acyltransferase esterifies an acyl-group to the sn-1 position of sn-glycerol 3-phosphate to form 1-acyl-sn-glycerol 3-phosphate (lysophosphatidic acid or LPA). The next three steps are localized to the endoplasmic reticulum membrane. The enzyme 1-acyl-sn-glycerol-3-phosphate acyltransferase converts LPA into phosphatidic acid (1,2-diacyl-sn-glycerol 3-phosphate) by esterifying an acyl-group to the sn-2 position of the glycerol backbone. Next, magnesium-dependent phosphatidate phosphatase catalyzes the conversion of phosphatidic acid into diacylglycerol. Last, the enzyme diacylglycerol O-acyltransferase synthesizes triacylglycerol from diacylglycerol and a fatty acyl-CoA.

## Reactions and transport
1. NADH + Dihydroxyacetone phosphate + Hydrogen Ion => NAD + Glycerol 3-phosphate; catalyst: Glycerol-3-phosphate dehydrogenase [NAD(+)], cytoplasmic (Gpd1)
2. Glycerol 3-phosphate + Stearidonoyl-CoA => Coenzyme A + LPA(18:4(6Z,9Z,12Z,15Z)/0:0); catalyst: Glycerol-3-phosphate acyltransferase 1, mitochondrial (Gpam)
3. Transport: LPA(18:4(6Z,9Z,12Z,15Z)/0:0) [Mitochondrial Outer Membrane] => LPA(18:4(6Z,9Z,12Z,15Z)/0:0) [Endoplasmic Reticulum Membrane]
4. LPA(18:4(6Z,9Z,12Z,15Z)/0:0) + Meadoyl-CoA => Coenzyme A + PA(18:4(6Z,9Z,12Z,15Z)/20:3(5Z,8Z,11Z)); catalyst: 1-acyl-sn-glycerol-3-phosphate acyltransferase beta (Agpat2)
5. Water + PA(18:4(6Z,9Z,12Z,15Z)/20:3(5Z,8Z,11Z)) => DG(18:4(6Z,9Z,12Z,15Z)/20:3(5Z,8Z,11Z)/0:0) + Phosphate; catalyst: Phosphatidate phosphatase LPIN1 (Lpin1)
6. DG(18:4(6Z,9Z,12Z,15Z)/20:3(5Z,8Z,11Z)/0:0) + Adrenoyl-CoA => Coenzyme A + TG(18:4(6Z,9Z,12Z,15Z)/20:3(5Z,8Z,11Z)/22:4(7Z,10Z,13Z,16Z)); catalyst: Diacylglycerol O-acyltransferase 1 (Dgat1)

## Linked pathways
Glycolysis via Dihydroxyacetone phosphate

## Proteins
Diacylglycerol O-acyltransferase 1 (Dgat1, Q9Z2A7); Glycerol-3-phosphate acyltransferase 1, mitochondrial (Gpam, Q61586); Phosphatidate phosphatase LPIN1 (Lpin1, Q91ZP3); 1-acyl-sn-glycerol-3-phosphate acyltransferase beta (Agpat2, Q8K3K7); Glycerol-3-phosphate dehydrogenase [NAD(+)], cytoplasmic (Gpd1, P13707)

## Metabolites
Adrenoyl-CoA; Coenzyme A; DG(18:4(6Z,9Z,12Z,15Z)/20:3(5Z,8Z,11Z)/0:0); Dihydroxyacetone phosphate; Glycerol 3-phosphate; Hydrogen Ion; LPA(18:4(6Z,9Z,12Z,15Z)/0:0); Meadoyl-CoA; NAD; NADH; PA(18:4(6Z,9Z,12Z,15Z)/20:3(5Z,8Z,11Z)); Phosphate; Stearidonoyl-CoA; TG(18:4(6Z,9Z,12Z,15Z)/20:3(5Z,8Z,11Z)/22:4(7Z,10Z,13Z,16Z)); Water

## References
PMID 8944226, PMID 3027100, PMID 3755721, PMID 3015943, PMID 11792863, PMID 11138012, PMID 16141072

Pathway: De Novo Triacylglycerol Biosynthesis TG(18:4(6Z,9Z,12Z,15Z)/20:3(5Z,8Z,11Z)/22:4(7Z,10Z,13Z,16Z)) (SMP0067337, PW068347)